AGORA2 Salmonella enterica subsp enterica serovar Typhimurium str U288: Steroid metabolism
Organism: Salmonella enterica subsp enterica serovar Typhimurium str U288
4 reactions and 6 genes.

- 25(S)-trihydroxycoprostanoyl-CoA + NAD+ <=> 3a,7a-Dihydroxy-5b-24-oxocholestanoyl-CoA + H+ + NADH in the cytosol. 3alpha,7alpha,24-trihydroxy-5beta-cholestanoyl-CoA oxidoreductase (NAD), encoded by STU288_RS08440 or STU288_RS20305.
- H2O + cholesterol ester <=> R total 2 position + cholesterol + H+ in the cytosol. cholesterol ester acylhydrolase, encoded by WP_000210995.1.
- 11-deoxycorticosterone <=> 20-Hydroxy-3-oxopregn-4-en-21-al in the cytosol. 11-Deoxycorticosterone ketol-isomerase, encoded by STU288_RS15245 or WP_000724126.1.
- 3beta-hydroxyandrost-5-en-17-one 3-sulfate(1-) + H2O => 3beta-hydroxyandrost-5-en-17-one + H+ + sulfate in the cytosol. Steryl-Sulfatase (EC 3.1.6.2), encoded by STU288_RS00425.